bin86.mdl (vicru93/Community-scale-metabolic-modelling-in-AD): Starch and sucrose metabolism
Organism: an organism or community that the file does not name
12 reactions and 23 genes.
The model file names no subsystems; reactions are grouped by the subsystem or pathway that their identifiers have in BiGG, VMH, KEGG or MetaCyc, so a group may be only a fragment of its pathway.

1. beta-D-Glucose 1-phosphate 1,6-phosphomutase (rxn01967_c0), EC 5.4.2.6
   beta-D-Glucose 1-phosphate <-> beta-D-Glucose 6-phosphate  (cytosol)
   Genes: bin86.fa_assembly.RAST.CDS.1461_mRNA and bin86.fa_assembly.RAST.CDS.1461

2. alpha,alpha-Trehalose-6-phosphate phosphoglucohydrolase (rxn00606_c0), EC 3.2.1.122, 3.2.1.93
   H2O + Trehalose 6-phosphate <-> D-Glucose + D-glucose-6-phosphate  (cytosol)
   Genes: bin86.fa_assembly.RAST.CDS.1900_mRNA and bin86.fa_assembly.RAST.CDS.1900

3. Amylomaltase (maltotetraose) (rxn08127_c0), EC 3.2.1.20, 2.4.1.25, 2.4.1.8, 4.2.1.131
   Maltose + Maltotetraose <-> D-Glucose + Maltopentaose  (cytosol)
   Genes: bin86.fa_assembly.RAST.CDS.1738_mRNA and bin86.fa_assembly.RAST.CDS.1738

4. Amylomaltase (maltopentaose) (rxn08128_c0), EC 3.2.1.20, 2.4.1.25, 2.4.1.8, 4.2.1.131
   Maltose + Maltopentaose <-> D-Glucose + Maltohexaose  (cytosol)
   Genes: bin86.fa_assembly.RAST.CDS.1738_mRNA and bin86.fa_assembly.RAST.CDS.1738

5. Amylomaltase (maltotriose) (rxn08126_c0), EC 3.2.1.20, 2.4.1.25, 2.4.1.8, 4.2.1.131
   Maltose + Amylotriose <-> D-Glucose + Maltotetraose  (cytosol)
   Genes: bin86.fa_assembly.RAST.CDS.1738_mRNA and bin86.fa_assembly.RAST.CDS.1738

6. Maltodextrin glucosidase (maltotriose) (rxn05746_c0), EC 3.2.1.20, 2.4.1.8
   H2O + Amylotriose <-> D-Glucose + Maltose  (cytosol)
   Genes: bin86.fa_assembly.RAST.CDS.292_mRNA and bin86.fa_assembly.RAST.CDS.292

7. cellobiose:phosphate alpha-D-glucosyltransferase (rxn00698_c0), EC 2.4.1.20
   Phosphate + CELB <-> D-Glucose + Glucose-1-phosphate  (cytosol)
   Genes: bin86.fa_assembly.RAST.CDS.554_mRNA and bin86.fa_assembly.RAST.CDS.554

8. ATP:alpha-D-glucose-1-phosphate adenylyltransferase (rxn00695_c0), EC 2.7.7.27
   ATP + Glucose-1-phosphate -> PPi + ADPglucose  (cytosol)
   Genes: bin86.fa_assembly.RAST.CDS.1181_mRNA and bin86.fa_assembly.RAST.CDS.1181

9. maltose glucohydrolase (rxn00022_c0), EC 3.2.1.20
   H2O + Maltose -> 2 D-Glucose  (cytosol)
   Genes: bin86.fa_assembly.RAST.CDS.292_mRNA and bin86.fa_assembly.RAST.CDS.292

10. Maltose alpha-D-glucosylmutase (rxn01134_c0), EC 5.4.99.16
   Maltose <-> TRHL  (cytosol)
   Genes: bin86.fa_assembly.RAST.CDS.1918_mRNA and bin86.fa_assembly.RAST.CDS.1918

11. UDP-D-glucuronate carboxy-lyase (UDP-D-xylose-forming) (rxn01007_c0), EC 4.1.1.35
   H+ + UDPglucuronate -> CO2 + UDP-xylose  (cytosol)
   Genes: bin86.fa_assembly.RAST.CDS.1338 and bin86.fa_assembly.RAST.CDS.1338_mRNA

12. cellobiose glucohydrolase (rxn00222_c0), EC 3.2.1.21, 3.2.1.74
   H2O + CELB -> 2 D-Glucose  (cytosol)
   Genes: bin86.fa_assembly.RAST.CDS.691_mRNA and bin86.fa_assembly.RAST.CDS.1587 and bin86.fa_assembly.RAST.CDS.1585_mRNA and bin86.fa_assembly.RAST.CDS.1587_mRNA and bin86.fa_assembly.RAST.CDS.1585 and bin86.fa_assembly.RAST.CDS.691 and bin86.fa_assembly.RAST.CDS.1589